L_lactis_3A (DriesClose/Validation-PaRMMoSaHN): dopamine degradation
Organism: an organism or community that the file does not name
42 reactions and 2 genes.

reaction | equation | compartment | EC | gene rule | PMID
rxn00196_c0: 2,5-dioxopentanoate:NADP+ 5-oxidoreductase | H2O + NADP + 2,5-Dioxopentanoate ⇌ 2 H+ + 2-Oxoglutarate + NADPH | cytosol | 1.2.1.3, 1.1.1.70 | EABAIN_11850 | -
rxn00506_c0: Acetaldehyde:NAD+ oxidoreductase | H2O + NAD + Acetaldehyde → 2 H+ + NADH + Acetate | cytosol | 1.2.1.3, 1.1.1.70 | EABAIN_11850 | -
rxn00653_c0: 3-aminopropanal:NAD+ oxidoreductase | 2 H+ + NADH + beta-Alanine ⇌ H2O + NAD + 3-Aminopropanal | cytosol | 1.2.1.3, 1.1.1.70 | EABAIN_11850 | -
rxn01286_c0: D-Glyceraldehyde:NAD+ oxidoreductase | H2O + NAD + D-Glyceraldehyde → 2 H+ + NADH + Glycerate | cytosol | 1.2.1.3, 1.1.1.70 | EABAIN_11850 | -
rxn01459_c0: 4-Aminobutyraldehyde:NAD+ oxidoreductase | H2O + NADP + 4-Aminobutanal → 2 H+ + NADPH + GABA | cytosol | 1.2.1.3, 1.1.1.70 | EABAIN_11850 | -
rxn01564_c0: Tryptamine:oxygen oxidoreductase(deaminating)(flavin-containing) | H2O + O2 + Tryptamine → NH3 + H2O2 + Indoleacetaldehyde | cytosol | 1.4.3.4, 1.4.3.9 | EABAIN_01290 | -
rxn01937_c0: Indole-3-acetaldehyde:NAD+ oxidoreductase | H2O + NAD + Indoleacetaldehyde ⇌ 2 H+ + NADH + Indoleacetate | cytosol | 1.2.1.3, 1.1.1.70 | EABAIN_11850 | -
rxn01715_c0: Tyramine:oxygen oxidoreductase(deaminating)(flavin-containing) | H2O + O2 + Tyramine → NH3 + H2O2 + 4-Hydroxyphenylacetaldehyde | cytosol | 1.4.3.4, 1.4.3.9 | EABAIN_01290 | -
rxn01833_c0: Aminoacetone:oxygen oxidoreductase(deaminating)(flavin-containing) | H2O + O2 + Aminoacetone → NH3 + H2O2 + 2-Oxopropanal | cytosol | 1.4.3.4, 1.4.3.9 | EABAIN_01290 | -
rxn38862_c0: ALDEHYDE DEHYDROGENASE | H2O + NAD + 2-Oxopropanal → 2 H+ + Pyruvate + NADH | cytosol | 1.2.1.3, 1.1.1.70 | EABAIN_11850 | -
rxn01836_c0: 4-[(1R)-2-Amino-1-hydroxyethyl]-1,2-benzenediol:oxygen oxidoreductase(deaminating)(flavin-containing) | H2O + O2 + Arterenol → NH3 + H2O2 + 3,4-Dihydroxymandelaldehyde | cytosol | 1.4.3.4, 1.4.3.9 | EABAIN_01290 | -
rxn03335_c0: 3,4-Dihydroxymandelaldehyde:NAD+ oxidoreductase | H2O + NAD + 3,4-Dihydroxymandelaldehyde ⇌ 2 H+ + NADH + Dihydroxymandelic acid | cytosol | 1.2.1.3, 1.1.1.70 | EABAIN_11850 | -
rxn01851_c0: 4-aminobutanal:NAD+ 1-oxidoreductase | H2O + NAD + 4-Aminobutanal → 2 H+ + NADH + GABA | cytosol | 1.2.1.3, 1.1.1.70 | EABAIN_11850 | -
rxn01903_c0: Phenethylamine:oxygen oxidoreductase (deaminating) | H2O + O2 + Phenethylamine → NH3 + H2O2 + alpha-Tolualdehyde | cytosol | 1.4.3.4, 1.4.3.9 | EABAIN_01290 | -
rxn02081_c0: 5-Hydroxytryptamine:oxygen oxidoreductase(deaminating)(flavin-containing) | H2O + O2 + Serotonin → NH3 + H2O2 + 5-Hydroxyindoleacetaldehyde | cytosol | 1.4.3.4, 1.4.3.9 | EABAIN_01290 | -
rxn03354_c0: 5-Hydroxyindoleacetaldehyde:NAD+ oxidoreductase | H2O + NAD + 5-Hydroxyindoleacetaldehyde ⇌ 2 H+ + NADH + 5-Hydroxyindoleacetate | cytosol | 1.2.1.3, 1.1.1.70 | EABAIN_11850 | -
rxn02087_c0: 4-[(1R)-1-Hydroxy-2-(methylamino)ethyl]-1,2-benzenediol:oxygen oxidoreductase(deaminating)(flavin-containing) | H2O + O2 + L-Adrenaline → H2O2 + Methanamine + 3,4-Dihydroxymandelaldehyde | cytosol | 1.4.3.4, 1.4.3.9 | EABAIN_01290 | -
rxn02106_c0: 2-Propyn-1-al:NAD+ oxidoreductase | H2O + NAD + 2-Propyn-1-al ⇌ 2 H+ + NADH + Propynoate | cytosol | 1.2.1.3, 1.1.1.70 | EABAIN_11850 | -
rxn02122_c0: D-Glucuronolactone:NAD+ oxidoreductase | 2 H2O + NAD + Glucurone → 3 H+ + NADH + D-Glucarate | cytosol | 1.2.1.3, 1.1.1.70 | EABAIN_11850 | -
rxn02350_c0: 4-Trimethylammoniobutanal:NAD+ 1-oxidoreductase | H2O + NAD + 4-Trimethylammoniobutanal ⇌ 2 H+ + NADH + gamma-butyrobetaine | cytosol | 1.2.1.3, 1.1.1.70 | EABAIN_11850 | -
rxn02729_c0: (S)-Methylmalonate semialdehyde:NAD+ oxidoreductase | H2O + NAD + 3-Oxo-2-methylpropanoate ⇌ 2 H+ + NADH + Methylmalonate | cytosol | 1.2.1.3, 1.1.1.70 | EABAIN_11850 | -
rxn02826_c0: N-Acetylputrescine:oxygen oxidoreductase(deaminating)(flavin-containing) | H2O + O2 + N-Acetylputrescine → NH3 + H2O2 + N4-Acetylaminobutanal | cytosol | 1.4.3.4, 1.4.3.9 | EABAIN_01290 | -
rxn03423_c0: N4-Acetylaminobutanal:NAD+ oxidoreductase | H2O + NAD + N4-Acetylaminobutanal ⇌ 2 H+ + NADH + 4-Acetamidobutanoate | cytosol | 1.2.1.3, 1.1.1.70 | EABAIN_11850 | -
rxn02853_c0: Imidazole acetaldehyde:NAD+ oxidoreductase | H2O + NAD + Imidazole acetaldehyde ⇌ 2 H+ + NADH + 4-Imidazoleacetate | cytosol | 1.2.1.3, 1.1.1.70 | EABAIN_11850 | -
rxn02993_c0: 4-(2-Aminoethyl)-1,2-benzenediol:oxygen oxidoreductase(deaminating)(flavin-containing) | H2O + O2 + Dopamine → NH3 + H2O2 + Protocatechuatealdehyde | cytosol | 1.4.3.4, 1.4.3.9 | EABAIN_01290 | -
rxn02364_c0: 3,4-Dihydroxyphenylacetaldehyde:NAD+ oxidoreductase | H2O + NAD + Protocatechuatealdehyde ⇌ 2 H+ + NADH + Homoprotocatechuate | cytosol | 1.2.1.3, 1.1.1.70 | EABAIN_11850 | -
rxn03106_c0: 3alpha,7alpha-Dihydroxy-5beta-cholestan-26-al:NAD+ oxidoreductase | H2O + NAD + 3alpha,7alpha-Dihydroxy-5beta-cholestan-26-al ⇌ 2 H+ + NADH + 3alpha,7alpha-Dihydroxy-5beta-cholestanate | cytosol | 1.2.1.3, 1.1.1.70 | EABAIN_11850 | -
rxn03195_c0: N-Methylhistamine:oxygen oxidoreductase (deaminating) (copper-containing) | H2O + O2 + 3-Methylhistamine → NH3 + H2O2 + Methylimidazoleacetaldehyde | cytosol | 1.4.3.4, 1.4.3.9 | EABAIN_01290 | -
rxn03342_c0: 3-Methoxytyramine:oxygen oxidoreductase (deaminating) (copper-containing) | H2O + O2 + 3-Methoxytyramine → NH3 + H2O2 + 3-Methoxy-4-hydroxyphenylacetaldehyde | cytosol | 1.4.3.4, 1.4.3.9 | EABAIN_01290 | -
rxn03345_c0: L-Normetanephrine:oxygen oxidoreductase (deaminating) (copper-containing) | H2O + O2 + L-Normetanephrine → NH3 + H2O2 + 3-Methoxy-4-hydroxyphenylglycolaldehyde | cytosol | 1.4.3.4, 1.4.3.9 | EABAIN_01290 | -
rxn03343_c0: 3-Methoxy-4-hydroxyphenylglycolaldehyde:NAD+ oxidoreductase | H2O + NAD + 3-Methoxy-4-hydroxyphenylglycolaldehyde ⇌ 2 H+ + NADH + Vanillylmandelic acid | cytosol | 1.2.1.3, 1.1.1.70 | EABAIN_11850 | -
rxn03346_c0: L-Metanephrine:oxygen oxidoreductase (deaminating) (flavin-containing) | H2O + O2 + L-Metanephrine → H2O2 + Methanamine + 3-Methoxy-4-hydroxyphenylglycolaldehyde | cytosol | 1.4.3.4, 1.4.3.9 | EABAIN_01290 | -
rxn03358_c0: 3-Hydroxykynurenamine:oxygen oxidoreductase(deaminating)(flavin-containing) | O2 + 3-Hydroxykynurenamine → NH3 + H2O2 + Quinoline-4,8-diol | cytosol | 1.4.3.4, 1.4.3.9 | EABAIN_01290 | -
rxn03359_c0: 5-Hydroxykynurenamine:oxygen oxidoreductase(deaminating)(flavin-containing) | O2 + 5-Hydroxykynurenamine → NH3 + H2O2 + Quinoline-4,6-diol | cytosol | 1.4.3.4, 1.4.3.9 | EABAIN_01290 | -
rxn03598_c0: Chloroacetaldehyde:NAD+ oxidoreductase | H2O + NAD + 2-Chloroethanal ⇌ 2 H+ + NADH + Chloroacetic acid | cytosol | 1.2.1.3, 1.1.1.70 | EABAIN_11850 | -
rxn04234_c0: Aldehyde:NAD+ oxidoreductase | H2O + NAD + Perillaldehyde ⇌ 2 H+ + NADH + Perillic acid | cytosol | 1.2.1.3, 1.1.1.70 | EABAIN_11850 | -
rxn09975_c0: 1-octanal dehydrogenase (NAD+) | H2O + NAD + octanal ⇌ 2 H+ + NADH + octanoate | cytosol | 1.2.1.3, 1.1.1.70 | EABAIN_11850 | -
rxn19124_c0: fatty aldehyde dehydrogenase | H2O + NAD + 1-Octanal ⇌ 2 H+ + NADH + octanoate | cytosol | 1.2.1.3, 1.1.1.70 | EABAIN_11850 | -
rxn11875_c0: didemethylcitalopram:oxygen oxidoreductase(deaminating)(flavin-containing) | H2O + O2 + Didemethylcitalopram → NH3 + H2O2 + Citalopram aldehyde | cytosol | 1.4.3.4, 1.4.3.9 | EABAIN_01290 | -
rxn12038_c0: Citalopram:oxygen oxidoreductase(deaminating)(flavin-containing) | H2O + O2 + Citalopram → H2O2 + Citalopram aldehyde + (CH3)2NH | cytosol | 1.4.3.4, 1.4.3.9 | EABAIN_01290 | -
rxn12039_c0: Demethylcitalopram:oxygen oxidoreductase(deaminating)(flavin-containing) | H2O + O2 + Demethylcitalopram → H2O2 + Methanamine + Citalopram aldehyde | cytosol | 1.4.3.4, 1.4.3.9 | EABAIN_01290 | -
rxn33160_c0: 3-Butyn-1-al:NAD+ oxidoreductase | H2O + NAD + 3-Butyn-1-al ⇌ 2 H+ + NADH + 3-Butynoate | cytosol | 1.2.1.3, 1.1.1.70 | EABAIN_11850 | -